One subsystem of Lactobacillus selangorensis strain ATCC BAA-66 (Tjmoutinho/Lactobacillus), a genome-scale metabolic model of Lactobacillus selangorensis: 5 reactions and 3 genes.
The model file names no subsystems; reactions are grouped by the subsystem or pathway that their identifiers have in BiGG, VMH, KEGG or MetaCyc, so a group may be only a fragment of its pathway.

reaction | equation | compartment | EC | gene rule | PMID
(R)-Glycerate:NAD+ oxidoreductase | NAD + Glycerate <-> NADH + H+ + Tartronate semialdehyde | cytosol | 1.1.1.60 | 81857_._3_._peg_._937 or 81857_._3_._peg_._937 | -
(R)-Glycerate:NADP+ oxidoreductase | NADP + Glycerate <-> NADPH + H+ + Tartronate semialdehyde | cytosol | 1.1.1.60 | 81857_._3_._peg_._937 or 81857_._3_._peg_._937 | -
Glycolate:NADP+ oxidoreductase | NADP + Glycolate <-> NADPH + Glyoxalate + H+ | cytosol | 1.1.1.26, 1.1.1.79 | 81857_._3_._peg_._1021 and 81857_._3_._peg_._1021 | -
Glycolate:NAD+ oxidoreductase | NAD + Glycolate <-> NADH + Glyoxalate + H+ | cytosol | 1.1.1.26, 1.1.1.29, 1.1.99.14 | (81857_._3_._peg_._1021 and 81857_._3_._peg_._1021) or 81857_._3_._peg_._1021 | -
hydroxypyruvate carboxy-lyase (glycolaldehyde-forming) | H+ + Hydroxypyruvate <-> CO2 + Glycolaldehyde | cytosol | 4.1.1.40 | 81857_._3_._peg_._1064 | -

Subsystem: Glyoxylate and dicarboxylate metabolism